1357_or_mb1_mdr_rdr_dp_mb2_lib_bz_fix (JorgeAEP/JorgeEspejel_MasterThesis): Membrane Lipid Metabolism
Organism: an organism or community that the file does not name
56 reactions and 34 genes.
The model file names no subsystems; reactions are grouped by the subsystem or pathway that their identifiers have in BiGG, VMH, KEGG or MetaCyc, so a group may be only a fragment of its pathway.

- FAD + Stearoyl-CoA (n-C18:0CoA) ⇌ FADH2 + Trans-Octadec-2-enoyl-CoA in the cytosol. Acyl-CoA dehydrogenase (octadecanoyl-CoA), encoded by DGOLGJ_00432 or DGOLGJ_01111 or DGOLGJ_01472 or DGOLGJ_03040 or DGOLGJ_03978 or DGOLGJ_05063.
- Octadecenoyl-CoA (n-C18:1CoA) ⇌ Trans-Octadec-2-enoyl-CoA in the cytosol. 3-cis-2-trans-enoyl-CoA isomerase (EC 5.3.3.8), encoded by DGOLGJ_00040 or DGOLGJ_00231 or DGOLGJ_05025 or DGOLGJ_05065.
- (S)-3-Hydroxyoctadecanoyl-CoA ⇌ H2O + Trans-Octadec-2-enoyl-CoA in the cytosol. 3-hydroxyacyl-CoA dehydratase (3-hydroxyoctadecanoyl-CoA) (EC 4.2.1.134, 4.2.1.17), encoded by DGOLGJ_00040 or DGOLGJ_00231 or DGOLGJ_02806 or DGOLGJ_05025 or DGOLGJ_05065.
- Tetradecenoyl-CoA (n-C14:1CoA) ⇌ Trans-Tetradec-2-enoyl-CoA in the cytosol. 3-cis-2-trans-enoyl-CoA isomerase (EC 5.3.3.8), encoded by DGOLGJ_00040 or DGOLGJ_00231 or DGOLGJ_05025 or DGOLGJ_05065.
- FAD + Tetradecanoyl-CoA (n-C14:0CoA) ⇌ FADH2 + Trans-Tetradec-2-enoyl-CoA in the cytosol. Acyl-CoA dehydrogenase (tetradecanoyl-CoA) (EC 1.3.3.6, 1.3.8.7, 1.3.8.8, 1.3.8.9, 1.3.99.-, 1.3.99.3), encoded by DGOLGJ_00432 or DGOLGJ_00518 or DGOLGJ_01111 or DGOLGJ_01472 or DGOLGJ_02006 or DGOLGJ_03978 or DGOLGJ_05063.
- (S)-3-Hydroxytetradecanoyl-CoA ⇌ H2O + Trans-Tetradec-2-enoyl-CoA in the cytosol. 3-hydroxyacyl-CoA dehydratase (3-hydroxytetradecanoyl-CoA) (EC 4.2.1.17, 4.2.1.74), encoded by DGOLGJ_00040 or DGOLGJ_00231 or DGOLGJ_02806 or DGOLGJ_04862 or DGOLGJ_05025 or DGOLGJ_05065.
- Hexadecenoyl-CoA (n-C16:1CoA) ⇌ Trans-Hexadec-2-enoyl-CoA in the cytosol. 3-cis-2-trans-enoyl-CoA isomerase (EC 5.3.3.8), encoded by DGOLGJ_00040 or DGOLGJ_00231 or DGOLGJ_05025 or DGOLGJ_05065.
- FAD + Palmitoyl-CoA (n-C16:0CoA) ⇌ FADH2 + Trans-Hexadec-2-enoyl-CoA in the cytosol. Acyl-CoA dehydrogenase (hexadecanoyl-CoA) (EC 1.3.3.6, 1.3.8.7, 1.3.8.8, 1.3.8.9, 1.3.99.-, 1.3.99.3), encoded by DGOLGJ_00432 or DGOLGJ_01111 or DGOLGJ_01472 or DGOLGJ_03040 or DGOLGJ_03978 or DGOLGJ_05063.
- (S)-3-Hydroxyhexadecanoyl-CoA ⇌ H2O + Trans-Hexadec-2-enoyl-CoA in the cytosol. 3-hydroxyacyl-CoA dehydratase (3-hydroxyhexadecanoyl-CoA) (EC 4.2.1.17, 4.2.1.74), encoded by DGOLGJ_00040 or DGOLGJ_00231 or DGOLGJ_02806 or DGOLGJ_04862 or DGOLGJ_05025 or DGOLGJ_05065.
- 3-Oxododecanoyl-CoA + CoA → Acetyl-CoA + Decanoyl-CoA (n-C10:0CoA) in the cytosol. 3-ketoacyl-CoA thiolase, encoded by DGOLGJ_00232 or DGOLGJ_00514.
- 2 Acetyl-CoA ⇌ Acetoacetyl-CoA + CoA in the cytosol. Acetyl-CoA C-acetyltransferase (EC 2.3.1.9), encoded by DGOLGJ_00339 or DGOLGJ_00751 or DGOLGJ_01043 or DGOLGJ_01099 or DGOLGJ_02122 or DGOLGJ_02144 or DGOLGJ_02167 or DGOLGJ_02636 or DGOLGJ_04428.
- Acetoacetyl-CoA + H+ + NADH ⇌ (S)-3-Hydroxybutanoyl-CoA + NAD+ in the cytosol. 3-hydroxyacyl-CoA dehydrogenase (acetoacetyl-CoA) (EC 1.1.1.35), encoded by DGOLGJ_05058.
- (S)-3-Hydroxybutanoyl-CoA ⇌ Crotonoyl-CoA + H2O in the cytosol. 3-hydroxyacyl-CoA dehydratase (3-hydroxybutanoyl-CoA) (EC 4.2.1.150, 4.2.1.17, 4.2.1.55), encoded by DGOLGJ_00040 or DGOLGJ_00231 or DGOLGJ_02806 or DGOLGJ_05025 or DGOLGJ_05065.
- Crotonoyl-CoA + FADH2 → Butanoyl-CoA + FAD in the cytosol. Acyl-CoA dehydrogenase (butanoyl-CoA), encoded by DGOLGJ_01111.
- Acetyl-CoA + Butanoyl-CoA ⇌ 3-Oxohexanoyl-CoA + CoA in the cytosol. Acetyl-CoA C-acyltransferase (butanoyl-CoA) (r) (EC 2.3.1.16, 2.3.1.9), encoded by DGOLGJ_00339 or DGOLGJ_02167.
- 3-Oxohexanoyl-CoA + CoA → Acetyl-CoA + Butanoyl-CoA in the cytosol. 3-ketoacyl-CoA thiolase, encoded by DGOLGJ_00232 or DGOLGJ_00514.
- Acetyl-CoA + Hexanoyl-CoA (n-C6:0CoA) ⇌ 3-Oxooctanoyl-CoA + CoA in the cytosol. Acetyl-CoA C-acyltransferase (hexanoyl-CoA) (r) (EC 2.3.1.9), encoded by DGOLGJ_00339 or DGOLGJ_02167.
- 3-Oxooctanoyl-CoA + CoA → Acetyl-CoA + Hexanoyl-CoA (n-C6:0CoA) in the cytosol. 3-ketoacyl-CoA thiolase, encoded by DGOLGJ_00232 or DGOLGJ_00514.
- Acetyl-CoA + Octanoyl-CoA (n-C8:0CoA) ⇌ 3-Oxodecanoyl-CoA + CoA in the cytosol. Acetyl-CoA C-acyltransferase (octanoyl-CoA) (r) (EC 2.3.1.16, 2.3.1.9), encoded by DGOLGJ_00339 or DGOLGJ_02167.
- 3-Oxodecanoyl-CoA + CoA → Acetyl-CoA + Octanoyl-CoA (n-C8:0CoA) in the cytosol. 3-ketoacyl-CoA thiolase, encoded by DGOLGJ_00232 or DGOLGJ_00514.
- Acetyl-CoA + Decanoyl-CoA (n-C10:0CoA) ⇌ 3-Oxododecanoyl-CoA + CoA in the cytosol. Acetyl-CoA C-acyltransferase (decanoyl-CoA) (r) (EC 2.3.1.9), encoded by DGOLGJ_00339 or DGOLGJ_02167.
- 3-Oxododecanoyl-CoA + H+ + NADH ⇌ (S)-3-Hydroxydodecanoyl-CoA + NAD+ in the cytosol. 3-hydroxyacyl-CoA dehydrogenase (3-oxododecanoyl-CoA) (EC 1.1.1.211, 1.1.1.35), encoded by DGOLGJ_05058.
- (S)-3-Hydroxydodecanoyl-CoA ⇌ Trans-Dodec-2-enoyl-CoA + H2O in the cytosol. 3-hydroxyacyl-CoA dehydratase (3-hydroxydodecanoyl-CoA) (EC 4.2.1.17, 4.2.1.74), encoded by DGOLGJ_00040 or DGOLGJ_00231 or DGOLGJ_02806 or DGOLGJ_05025 or DGOLGJ_05065.
- Dodecanoyl-CoA (n-C12:0CoA) + FAD ⇌ Trans-Dodec-2-enoyl-CoA + FADH2 in the cytosol. Acyl-CoA dehydrogenase (dodecanoyl-CoA) (EC 1.3.3.6, 1.3.8.7, 1.3.8.8, 1.3.99.-, 1.3.99.3), encoded by DGOLGJ_00432 or DGOLGJ_00518 or DGOLGJ_01111 or DGOLGJ_01472 or DGOLGJ_02006 or DGOLGJ_03978 or DGOLGJ_05063.
- (S)-3-Hydroxydodecanoyl-CoA + NAD+ → 3-Oxododecanoyl-CoA + H+ + NADH in the cytosol. 3-hydroxyacyl-CoA dehydrogenase (3-oxododecanoyl-CoA) (EC 1.1.1.211, 1.1.1.35), encoded by DGOLGJ_00231 or DGOLGJ_00513.
- Acetyl-CoA + Dodecanoyl-CoA (n-C12:0CoA) ⇌ 3-Oxotetradecanoyl-CoA + CoA in the cytosol. Acetyl-CoA C-acyltransferase (dodecanoyl-CoA) (r) (EC 2.3.1.16, 2.3.1.9), encoded by DGOLGJ_00339.
- 3-Oxotetradecanoyl-CoA + CoA → Acetyl-CoA + Dodecanoyl-CoA (n-C12:0CoA) in the cytosol. 3-ketoacyl-CoA thiolase, encoded by DGOLGJ_00232 or DGOLGJ_00514.
- Acetyl-CoA + Tetradecanoyl-CoA (n-C14:0CoA) ⇌ 3-Oxohexadecanoyl-CoA + CoA in the cytosol. Acetyl-CoA C-acyltransferase (tetradecanoyl-CoA) (r) (EC 2.3.1.155, 2.3.1.16, 2.3.1.9), encoded by DGOLGJ_00339 or DGOLGJ_02167.
- 3-Oxohexadecanoyl-CoA + CoA → Acetyl-CoA + Tetradecanoyl-CoA (n-C14:0CoA) in the cytosol. 3-ketoacyl-CoA thiolase, encoded by DGOLGJ_00232 or DGOLGJ_00514.
- 3-Oxooctadecanoyl-CoA + CoA ⇌ Acetyl-CoA + Palmitoyl-CoA (n-C16:0CoA) in the cytosol. Acetyl-CoA acyltransferase (hexadecanoyl-CoA), (r), encoded by DGOLGJ_00232 or DGOLGJ_00339 or DGOLGJ_00514.
- Acetyl-CoA + ATP + Bicarbonate → ADP + H+ + Malonyl CoA + Phosphate in the cytosol. Acetyl-CoA carboxylase (EC 6.4.1.2), encoded by DGOLGJ_02839 or DGOLGJ_04113 or (DGOLGJ_01746 and DGOLGJ_04112 and DGOLGJ_04113 and DGOLGJ_04646).
- Acetyl-CoA + Oxalate ⇌ Acetate + Oxalyl-CoA in the cytosol. Acetyl-CoA:oxalate CoA-transferase, encoded by DGOLGJ_01110.
- Acetyl-CoA + Propanoyl-CoA ⇌ 3-Ocopentanoyl-CoA + CoA in the cytosol. Acetyl-CoA C-acyltransferase (3-oxovaleryl-CoA), encoded by DGOLGJ_00232 or DGOLGJ_00339 or DGOLGJ_00514.
- 3-Ocopentanoyl-CoA + H+ + NADH ⇌ 3-Hydroxypentoyl-CoA + NAD+ in the cytosol. 3-hydroxyacyl-CoA dehydrogenase (3-hydroxyacyl-CoA dehydrogenase (3-oxovaleryl-CoA)), encoded by DGOLGJ_00231 or DGOLGJ_00513 or DGOLGJ_05058.
- 3-Hydroxypentoyl-CoA ⇌ H2O + Pent-2-enoyl-CoA in the cytosol. 3-hydroxyacyl-CoA dehydratase (3-hydroxypentanoyl-CoA), encoded by DGOLGJ_00040 or DGOLGJ_00231 or DGOLGJ_02806 or DGOLGJ_05025 or DGOLGJ_05065.
- 3-Oxohexadecanoyl-CoA + H+ + NADH ⇌ (S)-3-Hydroxyhexadecanoyl-CoA + NAD+ in the cytosol. 3-hydroxyacyl-CoA dehydrogenase (3-oxohexadecanoyl-CoA) (EC 1.1.1.211, 1.1.1.35), encoded by DGOLGJ_05058.
- (S)-3-Hydroxyhexadecanoyl-CoA + NAD+ → 3-Oxohexadecanoyl-CoA + H+ + NADH in the cytosol. 3-hydroxyacyl-CoA dehydrogenase (3-oxohexadecanoyl-CoA) (EC 1.1.1.211, 1.1.1.35), encoded by DGOLGJ_00231 or DGOLGJ_00513.
- 3-Oxotetradecanoyl-CoA + H+ + NADH ⇌ (S)-3-Hydroxytetradecanoyl-CoA + NAD+ in the cytosol. 3-hydroxyacyl-CoA dehydrogenase (3-oxotetradecanoyl-CoA) (EC 1.1.1.211, 1.1.1.35), encoded by DGOLGJ_05058.
- (S)-3-Hydroxytetradecanoyl-CoA + NAD+ → 3-Oxotetradecanoyl-CoA + H+ + NADH in the cytosol. 3-hydroxyacyl-CoA dehydrogenase (3-oxotetradecanoyl-CoA) (EC 1.1.1.211, 1.1.1.35), encoded by DGOLGJ_00231 or DGOLGJ_00513.
- FAD + Octanoyl-CoA (n-C8:0CoA) ⇌ FADH2 + Trans-Oct-2-enoyl-CoA in the cytosol. Acyl-CoA dehydrogenase (octanoyl-CoA) (EC 1.3.3.6, 1.3.8.7, 1.3.8.8, 1.3.99.-, 1.3.99.3), encoded by DGOLGJ_00432 or DGOLGJ_01111 or DGOLGJ_01472 or DGOLGJ_02006 or DGOLGJ_03978 or DGOLGJ_05063.
- (S)-3-Hydroxyoctanoyl-CoA ⇌ H2O + Trans-Oct-2-enoyl-CoA in the cytosol. 3-hydroxyacyl-CoA dehydratase (3-hydroxyoctanoyl-CoA) (EC 4.2.1.17, 4.2.1.74), encoded by DGOLGJ_00040 or DGOLGJ_00231 or DGOLGJ_02806 or DGOLGJ_04862 or DGOLGJ_05025 or DGOLGJ_05065.
- 3-Oxodecanoyl-CoA + H+ + NADH ⇌ (S)-3-Hydroxydecanoyl-CoA + NAD+ in the cytosol. 3-hydroxyacyl-CoA dehydrogenase (3-oxodecanoyl-CoA) (EC 1.1.1.211, 1.1.1.35), encoded by DGOLGJ_05058.
- (S)-3-Hydroxydecanoyl-CoA ⇌ Trans-Dec-2-enoyl-CoA + H2O in the cytosol. 3-hydroxyacyl-CoA dehydratase (3-hydroxydecanoyl-CoA) (EC 4.2.1.17, 4.2.1.74), encoded by DGOLGJ_00040 or DGOLGJ_00231 or DGOLGJ_02806 or DGOLGJ_04862 or DGOLGJ_05025 or DGOLGJ_05065.
- Decanoyl-CoA (n-C10:0CoA) + FAD ⇌ Trans-Dec-2-enoyl-CoA + FADH2 in the cytosol. Acyl-CoA dehydrogenase (decanoyl-CoA) (EC 1.3.99.3), encoded by DGOLGJ_00432 or DGOLGJ_00518 or DGOLGJ_01111 or DGOLGJ_01472 or DGOLGJ_02006 or DGOLGJ_03978 or DGOLGJ_05063.
- (S)-3-Hydroxydecanoyl-CoA + NAD+ → 3-Oxodecanoyl-CoA + H+ + NADH in the cytosol. 3-hydroxyacyl-CoA dehydrogenase (3-oxodecanoyl-CoA) (EC 1.1.1.211, 1.1.1.35), encoded by DGOLGJ_00231 or DGOLGJ_00513.
- FAD + Hexanoyl-CoA (n-C6:0CoA) ⇌ FADH2 + Trans-Hex-2-enoyl-CoA in the cytosol. Acyl-CoA dehydrogenase (hexanoyl-CoA) (EC 1.3.99.3), encoded by DGOLGJ_00432 or DGOLGJ_00515 or DGOLGJ_01111 or DGOLGJ_01472 or DGOLGJ_02006 or DGOLGJ_03978 or DGOLGJ_05063.
- (S)-3-Hydroxyhexanoyl-CoA ⇌ H2O + Trans-Hex-2-enoyl-CoA in the cytosol. 3-hydroxyacyl-CoA dehydratase (3-hydroxyhexanoyl-CoA) (EC 4.2.1.17, 4.2.1.74), encoded by DGOLGJ_00040 or DGOLGJ_00231 or DGOLGJ_02806 or DGOLGJ_04862 or DGOLGJ_05025 or DGOLGJ_05065.
- 3-Oxooctanoyl-CoA + H+ + NADH ⇌ (S)-3-Hydroxyoctanoyl-CoA + NAD+ in the cytosol. 3-hydroxyacyl-CoA dehydrogenase (3-oxooctanoyl-CoA) (EC 1.1.1.211, 1.1.1.35), encoded by DGOLGJ_05058.
- (S)-3-Hydroxyoctanoyl-CoA + NAD+ → 3-Oxooctanoyl-CoA + H+ + NADH in the cytosol. 3-hydroxyacyl-CoA dehydrogenase (3-oxooctanoyl-CoA) (EC 1.1.1.211, 1.1.1.35), encoded by DGOLGJ_00231 or DGOLGJ_00513.
- Butanoyl-CoA + FAD → Crotonoyl-CoA + FADH2 in the cytosol. Acyl-CoA dehydrogenase (butanoyl-CoA) (EC 1.3.3.6, 1.3.8.1, 1.3.8.7, 1.3.99.-, 1.3.99.3), encoded by DGOLGJ_00432 or DGOLGJ_00515 or DGOLGJ_01111 or DGOLGJ_01472 or DGOLGJ_03978 or DGOLGJ_05063.
- 3-Oxohexanoyl-CoA + H+ + NADH ⇌ (S)-3-Hydroxyhexanoyl-CoA + NAD+ in the cytosol. 3-hydroxyacyl-CoA dehydrogenase (3-oxohexanoyl-CoA) (EC 1.1.1.211, 1.1.1.35), encoded by DGOLGJ_05058.
- (S)-3-Hydroxyhexanoyl-CoA + NAD+ → 3-Oxohexanoyl-CoA + H+ + NADH in the cytosol. 3-hydroxyacyl-CoA dehydrogenase (3-oxohexanoyl-CoA) (EC 1.1.1.211, 1.1.1.35), encoded by DGOLGJ_00231 or DGOLGJ_00513.
- (S)-3-Hydroxybutanoyl-CoA + NAD+ → Acetoacetyl-CoA + H+ + NADH in the cytosol. 3-hydroxyacyl-CoA dehydrogenase (acetoacetyl-CoA) (EC 1.1.1.35), encoded by DGOLGJ_00231 or DGOLGJ_00513 or DGOLGJ_05058.
- Acetoacetyl-CoA + CoA → 2 Acetyl-CoA in the cytosol. 3-ketoacyl-CoA thiolase (EC 2.3.1.9), encoded by DGOLGJ_00232 or DGOLGJ_00514.
- 3-Oxooctadecanoyl-CoA + H+ + NADH ⇌ (S)-3-Hydroxyoctadecanoyl-CoA + NAD+ in the cytosol. 3-hydroxyacyl-CoA dehydrogenase (3-oxooctadecanoyl-CoA), peroxisomal (EC 1.1.1.35), encoded by DGOLGJ_05058.
- (S)-3-Hydroxyoctadecanoyl-CoA + NAD+ → 3-Oxooctadecanoyl-CoA + H+ + NADH in the cytosol. 3-hydroxyacyl-CoA dehydrogenase (3-oxooctadecanoyl-CoA) (EC 1.1.1.35), encoded by DGOLGJ_00231 or DGOLGJ_02806.